One subsystem of blankName (QuantitativeBiology/ai-hackathon-humangem), a genome-scale metabolic model of Homo sapiens: 16 reactions and 43 genes.

reaction | equation | compartment | EC | gene rule | PMID
MAR00703 | 2 H+ + 2 NADPH + palmitoyl-CoA → CoA + hexadecanol + 2 NADP+ | peroxisome | 1.2.1.2 | FAR2 or FAR1 | 15220348
MAR00706 | 1-palmitoyl-dihydroxyacetone-phosphate + hexadecanol → GO3P + H+ + palmitate | peroxisome | 2.3.1.42 | GNPAT | 10215861, 10692424, 10415121
MAR00705 | DHAP + palmitoyl-CoA → 1-palmitoyl-dihydroxyacetone-phosphate + CoA | peroxisome | 2.3.1.42 | GNPAT | 10215861, 9536089, 11237722, 8186247
MAR00708 | GO3P + H+ + NADPH → 1-hexadecylglycerol-3-phosphate + NADP+ | cytosol | 2.3.1.42 | GNPAT | 2335525
1-Alkyl-2-acyl-sn-glycero-3-phosphate phosphohydrolase | 2-acyl-1-alkyl-sn-glycero-3-phosphate + H2O → 1-alkyl-2-acylglycerol + Pi | cytosol | 3.1.3.4 | PLPP1 or LPIN2 or PLPPR2 or PLPPR4 or PLPPR3 or LPIN3 or LPIN1 or PLPP2 or PLPP5 or PLPP3 or PLPP4 | -
MAR07600 | 1-alkyl-2-acylglycerol + CDP-choline → 1-radyl-2-acyl-sn-glycero-3-phosphocholine + CMP + H+ | cytosol | 2.7.8.2 | CHPT1 or CEPT1 | -
plasmanylcholine 2-acylhydrolase | 1-radyl-2-acyl-sn-glycero-3-phosphocholine + H2O → 1-organyl-2-lyso-sn-glycero-3-phosphocholine + H+ + fatty acid pool | cytosol | 3.1.1.4 | PLA2G10 or PLA2G3 or PLA2G4C or PLA2G4A or PLA2G2D or PLA2G12A or PLA2G5 or PLA2G2F or PLA2G4D or PLB1 or PLA2G4F or PLA2G1B or PLAAT3 or PLA2G6 or PLA2G4E or PLA2G2A or PLA2G2E or PLA2G4B | -
Acyl-CoA:1-alkyl-sn-glycero-3-phosphocholine O-acyltransferase | 1-organyl-2-lyso-sn-glycero-3-phosphocholine + acyl-CoA pool → 1-radyl-2-acyl-sn-glycero-3-phosphocholine + CoA | cytosol | 2.3.1.23 | LPCAT2 or LPCAT3 or LPCAT1 or LPCAT4 | -
MAR07604 | 1-alkenyl-2-acylglycerol + CDP-ethanolamine ⇌ CMP + H+ + O-1-alk-1-enyl-2-acyl-sn-glycero-3-phosphoethanolamine | cytosol | 2.7.8.1 | CEPT1 or SELENOI | -
plasmenylethanolamine 2-acylhydrolase | H2O + O-1-alk-1-enyl-2-acyl-sn-glycero-3-phosphoethanolamine → 1-(1-alkenyl)-sn-glycero-3-phosphoethanolamine + H+ + fatty acid pool | cytosol | 3.1.1.4 | PLA2G10 or PLA2G3 or PLA2G4C or PLA2G4A or PLA2G2D or PLA2G12A or PLA2G5 or PLA2G2F or PLA2G4D or PLB1 or PLA2G4F or PLA2G1B or PLAAT3 or PLA2G6 or PLA2G4E or PLA2G2A or PLA2G2E or PLA2G4B | -
Acyl-CoA:1-alkenylglycerophosphoethanolamine O-acyltransferase | 1-(1-alkenyl)-sn-glycero-3-phosphoethanolamine + acyl-CoA pool → CoA + O-1-alk-1-enyl-2-acyl-sn-glycero-3-phosphoethanolamine | cytosol | 2.3.1.23 | LPCAT2 or LPCAT3 or LPCAT1 or LPCAT4 | -
MAR07605 | H2O + O-1-alk-1-enyl-2-acyl-sn-glycero-3-phosphoethanolamine → 2-acyl-1-(1-alkenyl)-sn-glycero-3-phosphate + ethanolamine + H+ | cytosol | 3.1.4.4 | PLD1 or PLD2 | -
Lysoplasmalogen ethanolamine phosphohydrolase | 1-(1-alkenyl)-sn-glycero-3-phosphoethanolamine + H2O → 1-(1-alkenyl)-sn-glycerol + ethanolamine-phosphate + H+ | cytosol | 3.1.4.38 | ENPP6 | -
1-(1-Alkenyl)-sn-glycero-3-phosphoethanolamine ethanolaminehydrolase | 1-(1-alkenyl)-sn-glycero-3-phosphoethanolamine + H+ + H2O → 1-(1-alkenyl)-sn-glycero-3-phosphate + ethanolamine | cytosol | 3.1.4.39 | ENPP2 | -
CDP-choline:1-alkyl-2-acetylglycerol cholinephosphotransferase | 1-alkyl-2-acetyl-sn-glycerol + CDP-choline ⇌ 2-acetyl-1-alkyl-sn-glycero-3-phosphocholine + CMP + H+ | cytosol | 2.7.8.2 | CHPT1 or CEPT1 | -
fatty acyl-CoA reduction | 2 H+ + 2 NADPH + acyl-CoA pool → CoA + 2 NADP+ + Hydroxy Alkyl Chain | peroxisome | - | FAR2 or FAR1 | -

Subsystem: Ether lipid metabolism